De Novo Triacylglycerol Biosynthesis TG(20:0/14:0/a-13:0) (SMP0105413, PW106454)

Organism: Rattus norvegicus
Category: Metabolic

Summary:
A triglyceride (TG, triacylglycerol, TAG, or triacylglyceride) is an ester derived from glycerol and three fatty acids. Triglycerides are the main constituents of body fat in humans and other animals, as well as vegetable fat. They are also present in the blood to enable the bidirectional transference of adipose fat and blood glucose from the liver, and are a major component of human skin oils (Wikipedia). De novo biosynthesis of triglycerides is also known as the phosphatidic acid pathway, and it is mainly associated with the liver and adipose tissue. All membrane-localized enzymes are coloured dark green in the image. First, dihydroxyacetone phosphate (or glycerone phosphate) from glycolysis is used by the cytosolic enzyme glycerol-3-phosphate dehydrogenase [NAD(+)] to synthesize sn-glycerol 3-phosphate. Second, the mitochondrial outer membrane enzyme glycerol-3-phosphate acyltransferase esterifies an acyl-group to the sn-1 position of sn-glycerol 3-phosphate to form 1-acyl-sn-glycerol 3-phosphate (lysophosphatidic acid or LPA). The next three steps are localized to the endoplasmic reticulum membrane. The enzyme 1-acyl-sn-glycerol-3-phosphate acyltransferase converts LPA into phosphatidic acid (1,2-diacyl-sn-glycerol 3-phosphate) by esterifying an acyl-group to the sn-2 position of the glycerol backbone. Next, magnesium-dependent phosphatidate phosphatase catalyzes the conversion of phosphatidic acid into diacylglycerol. Last, the enzyme diacylglycerol O-acyltransferase synthesizes triacylglycerol from diacylglycerol and a fatty acyl-CoA.

Steps:
1. NADH + Dihydroxyacetone phosphate + Hydrogen Ion => NAD + Glycerol 3-phosphate; enzyme: Glycerol-3-phosphate dehydrogenase [NAD(+)], cytoplasmic (Gpd1l)
2. Eicosanoyl-CoA + Glycerol 3-phosphate => Coenzyme A + LPA(20:0/0:0); enzyme: Glycerol-3-phosphate acyltransferase 2, mitochondrial (Gpat2)
3. Transport: LPA(20:0/0:0) [Mitochondrial Outer Membrane] => LPA(20:0/0:0) [Endoplasmic Reticulum Membrane]
4. LPA(20:0/0:0) + Tetradecanoyl-CoA => Coenzyme A + PA(20:0/14:0); enzyme: 1-acylglycerol-3-phosphate O-acyltransferase 1
5. Water + PA(20:0/14:0) => DG(20:0/14:0/0:0) + Phosphate; enzyme: Lipin 2
6. Anteisotridecanoyl-CoA + DG(20:0/14:0/0:0) => Coenzyme A + TG(20:0/14:0/a-13:0); enzyme: Diacylglycerol O-acyltransferase (Dgat1)

Linked pathways:
Glycolysis via Dihydroxyacetone phosphate

Proteins:
Glycerol-3-phosphate dehydrogenase [NAD(+)] (Gpd1l, D3ZAP9); Glycerol-3-phosphate acyltransferase 2, mitochondrial (Gpat2, D3ZI76); 1-acylglycerol-3-phosphate O-acyltransferase 1; Lipin 2; Diacylglycerol O-acyltransferase 1 (Dgat1, Q9ERM3)

Metabolites:
Anteisotridecanoyl-CoA; Coenzyme A; DG(20:0/14:0/0:0); Dihydroxyacetone phosphate; Eicosanoyl-CoA; Glycerol 3-phosphate; Hydrogen Ion; LPA(20:0/0:0); NAD; NADH; PA(20:0/14:0); Phosphate; TG(20:0/14:0/a-13:0); Tetradecanoyl-CoA; Water